Rhodopseudomonas_palustris_CGA009_SEED_model (yw595/SEED): genome-scale metabolic model of Rhodopseudomonas palustris CGA009
File Seed258594.1.xml in the GitHub repository yw595/SEED.

The model has 1216 reactions, 1177 metabolites and 858 genes. Metabolites by compartment: cytosol 1022, extracellular 155.

Subsystems (reactions, genes):
- Reactions with no subsystem: 581, 330
- Exchange and demand reactions: 78, 0
- Fatty Acid Biosynthesis FASII: 40, 20
- Coenzyme B12 biosynthesis: 25, 17
- pyrimidine conversions: 23, 12
- Methionine Biosynthesis: 21, 25
- Purine conversions: 18, 12
- TCA Cycle: 16, 21
- Folate Biosynthesis: 16, 9
- Branched-Chain Amino Acid Biosynthesis: 14, 14
- De Novo Purine Biosynthesis: 11, 15
- Heme and Siroheme Biosynthesis: 11, 11
- KDO2-Lipid A biosynthesis: 10, 9
- Arginine Biosynthesis: 9, 9
- Pyridoxin (Vitamin B6) Biosynthesis: 9, 6
- Mevalonate Branch of Isoprenoid Biosynthesis: 9, 7
- Leucine Degradation and HMG-CoA Metabolism: 9, 13
- Tryptophan synthesis: 9, 7
- Coenzyme A Biosynthesis: 9, 10
- Chlorophyll Biosynthesis: 8, 10
- Isoleucine degradation: 8, 29
- NAD and NADP cofactor biosynthesis global: 8, 7
- Valine degradation: 8, 23
- Riboflavin, FMN and FAD metabolism: 8, 6
- Histidine Biosynthesis: 8, 10
- n-Phenylalkanoic acid degradation: 8, 14
- Lysine Biosynthesis DAP Pathway: 8, 11
- Common Pathway For Synthesis of Aromatic Compounds (DAHP synthase to chorismate): 7, 11
- Aromatic amino acid degradation: 7, 7
- Cobalamin synthesis: 7, 11
- Ubiquinone Biosynthesis: 7, 9
- Glycolysis and Gluconeogenesis: 6, 6
- Inorganic Sulfur Assimilation: 6, 5
- Glycerol and Glycerol-3-phosphate Uptake and Utilization: 6, 4
- Formaldehyde assimilation: Ribulose monophosphate pathway: 6, 6
- Thiamin biosynthesis: 6, 5
- Pentose phosphate pathway: 5, 5
- Pyruvate metabolism II: acetyl-CoA, acetogenesis from pyruvate: 5, 7
- Methylcitrate cycle: 5, 6
- Pterin biosynthesis: 5, 2
- Glutamine, Glutamate, Aspartate and Asparagine Biosynthesis: 5, 8
- Glycolate, glyoxylate interconversions: 5, 2
- Pyruvate metabolism I: anaplerotic reactions, PEP: 5, 5
- LOS core oligosaccharide biosynthesis: 5, 4
- Phenylalanine and Tyrosine Branches from Chorismate: 5, 2
- dTDP-rhamnose synthesis: 4, 7
- Proline Synthesis: 4, 3
- Biotin biosynthesis: 4, 4
- Threonine and Homoserine Biosynthesis: 4, 4
- MLST: 4, 4
- Fermentations: Mixed acid: 3, 3
- Acetyl-CoA fermentation to Butyrate: 3, 4
- Methionine Salvage: 3, 3
- Sialic Acid Metabolism: 3, 3
- Butanol Biosynthesis: 3, 17
- Trehalose Biosynthesis: 3, 3
- Inositol catabolism: 3, 2
- Polyamine Metabolism: 3, 3
- Calvin-Benson cycle: 3, 6
- Isoprenoid Biosynthesis: 3, 3
- Serine Biosynthesis: 3, 6
- Proline, 4-hydroxyproline uptake and utilization: 3, 1
- Catechol branch of beta-ketoadipate pathway: 3, 4
- Macromolecule biosynthesis: 3, 107
- Protocatechuate branch of beta-ketoadipate pathway: 2, 3
- Arginine and Ornithine Degradation: 2, 2
- Methylglyoxal Metabolism: 2, 3
- Pyrimidine utilization: 2, 1
- Glycine cleavage system: 2, 3
- Protection from Reactive Oxygen Species: 2, 4
- Fermentations: Lactate: 2, 1
- Glyoxylate bypass: 2, 2
- Choline and Betaine Uptake and Betaine Biosynthesis: 2, 1
- Alanine biosynthesis: 2, 3
- Sucrose Metabolism: 2, 2
- D-ribose utilization: 2, 2
- Carotenoids: 2, 1
- One-carbon metabolism by tetrahydropterines: 2, 2
- Mannose Metabolism: 2, 2
- D-galactarate, D-glucarate and D-glycerate catabolism: 2, 2
- Glutathione synthesis: 2, 2
- Glycerolipid and Glycerophospholipid Metabolism in Bacteria: 2, 3
- Entner-Doudoroff Pathway: 2, 2
- Methicillin resistance in Staphylococci: 1, 1
- Lysine degradation: 1, 1
- D-Tagatose and Galactitol Utilization: 1, 1
- Fructose utilization: 1, 1
- Xylose utilization: 1, 1
- Protein Acetylation and Deacetylation in Bacteria: 1, 3
- Di-Inositol-Phosphate biosynthesis: 1, 1
- Menaquinone and Phylloquinone Biosynthesis: 1, 2
- Respiratory dehydrogenases 1: 1, 1
- Lipid A-Ara4N pathway ( Polymyxin resistance ): 1, 1
- Glu-tRNA(Gln) transamidation: 1, 1
- Chorismate Synthesis: 1, 1
- tRNA modification Archaea Henri: 1, 1
- Propionyl-CoA to Succinyl-CoA Module: 1, 2
- Teichoic and lipoteichoic acids biosynthesis: 1, 1
- Pyruvate Alanine Serine Interconversions: 1, 1
- Nudix proteins (nucleoside triphosphate hydrolases): 1, 2
- Threonine anaerobic catabolism gene cluster: 1, 1
- N-linked Glycosylation in Bacteria: 1, 2
- Urea decomposition: 1, 2
- Fructooligosaccharides(FOS) and Raffinose Utilization: 1, 1
- Phenylalanine synthesis: 1, 1
- D-gluconate and ketogluconates metabolism: 1, 1
- Serine-glyoxylate cycle: 1, 1
- Propanediol utilization: 1, 1
- Ethanolamine utilization: 1, 2
- tRNA processing: 1, 5
- Terminal cytochrome C oxidases: 1, 7
- Deoxyribose and Deoxynucleoside Catabolism: 1, 1
- Transport of Nickel and Cobalt: 1, 6
- Glyoxylate Synthesis: 1, 1

Biomass reaction Biomass: 34.7965 H2O + 40.1701 ATP + 0.00389105 NAD + 0.00389105 NADP + 0.00389105 CoA + 0.00389105 FAD + 0.00389105 Pyridoxal phosphate + 0.00389105 S-Adenosyl-L-methionine + 0.256013 L-Glutamate + 0.00389105 Heme + 0.00389105 Mn2+ + 0.595803 Glycine + 0.00389105 Zn2+ + 0.500058 L-Alanine + 0.209101 GTP + 0.333546 L-Lysine + 0.234679 L-Aspartate + 0.00389105 GSH + 0.00389105 Sulfate + 0.288275 L-Arginine + 0.129877 CTP + 0.256013 L-Glutamine + 0.209702 L-Serine + 0.00389105 TPP + 0.00389105 Cu2+ + 0.149341 L-Methionine + 0.140267 UTP + 0.00389105 Ca2+ + 0.0551573 L-Tryptophan + 0.180562 L-Phenylalanine + 0.134251 L-Tyrosine + 0.0889802 L-Cysteine + 0.00389105 Tetrahydrofolate + 0.00389105 Cl- + 0.438657 L-Leucine + 0.00821458 dATP + 0.00389105 Putrescine + 0.0926226 L-Histidine + 0.215426 L-Proline + 0.234679 L-Asparagine + 0.00389105 Co2+ + 0.411598 L-Valine + 0.246647 L-Threonine + 0.00389105 Calomide + 0.00389105 10-Formyltetrahydrofolate + 0.00389105 K+ + 0.00389105 Riboflavin + 0.0152765 dGTP + 0.00389105 Mg_Mg + 0.00389105 Spermidine + 0.282551 L-Isoleucine + 0.00389105 5-Methyltetrahydrofolate + 0.0152765 dCTP + 0.00821458 TTP + 0.00389105 Siroheme + 0.0290879 Bactoprenyl diphosphate + 0.00389105 Fe2+ + 0.00389105 fe3 + 0.00389105 ACP + 0.0290879 core oligosaccharide lipid A + 0.0425629 phosphatidylethanolamine dioctadecanoyl + 0.00389105 Ubiquinone-8 + 0.0290879 Peptidoglycan polymer (n subunits) + 0.0425629 Diisoheptadecanoylphosphatidylethanolamine + 0.0425629 Dianteisoheptadecanoylphosphatidylethanolamine + Protein biosynthesis + DNA replication + RNA transcription => 40 ADP + 39.9961 Phosphate + 0.602401 PPi + 40 H+ + 0.00389105 Dimethylbenzimidazole + 0.00389105 Cobinamide + Biomass + 0.00389105 apo-ACP + 0.0290879 Peptidoglycan polymer (n-1 subunits)